AGORA2 Enterococcus faecalis OG1X: Vitamin A metabolism
Organism: Enterococcus faecalis OG1X
4 reactions and 9 genes.

- NAD+ + All-trans-Retinol ⇌ H+ + NADH + All-trans-Retinal in the cytosol. Retinol Dehydrogenase (All-Trans) (EC 1.1.1.1, 1.1.1.105), encoded by OG1X_RS13265 or WP_002359028.1 or WP_002413867.1 or OG1X_RS14280 or OG1X_RS07995 or WP_002382342.1.
- All-trans-Retinol ⇌ 11-cis-retinol in the cytosol. Retinol Isomerase (11-Cis) (EC 5.2.1.7), encoded by WP_002362045.1.
- Palmitoyl-CoA (n-C16:0CoA) + 11-cis-retinol ⇌ 11-Cis-Retinyl-Palmitate + CoA in the cytosol. Long-Chain-Alcohol O-Fatty-Acyltransferase (EC 2.3.1.75, 2.3.1.76, 2.3.1.135), encoded by WP_002355836.1 or OG1X_RS08235.
- Acyl coenzyme A + All-trans-Retinol ⇌ Retinyl Ester + CoA + H+ in the cytosol. Acyl-CoA:retinol O-acyltransferase, encoded by WP_002355836.1 or OG1X_RS08235.